myb71 (jotech/gapseq): amygdalin and prunasin degradation
Organism: an organism or community that the file does not name
5 reactions and 2 genes.

reaction | equation | compartment | EC | gene rule | PMID
(R)-Prunasin beta-D-glucohydrolase | H2O + (R)-Prunasin -> D-Glucose + Mandelonitrile | cytosol | 3.2.1.118 | MYb71_1_1319 | -
Mandelonitrile benzaldehyde-lyase (cyanide-forming) | Mandelonitrile <-> Benzaldehyde + HCN | cytosol | 4.1.2.10 | MYb71_2_1815 | -
Cyanohydrin ketone-lyase | Cyanohydrin <-> HCN + Ketone | cytosol | 4.1.2.10 | MYb71_2_1815 | -
(R)-Prunasin beta-D-glucohydrolase | H2O + (R)-Prunasin -> beta-D-Glucose + Mandelonitrile | cytosol | 3.2.1.118 | MYb71_1_1319 | -
(R)-Prunasin beta-D-glucohydrolase | H2O + (R)-Prunasin -> Mandelonitrile + ALPHA-D-GLUCOSE | cytosol | 3.2.1.118 | MYb71_1_1319 | -